AGORA2 Salmonella enterica subsp enterica serovar Dublin str UC16: Fatty acid synthesis
Organism: Salmonella enterica subsp enterica serovar Dublin str UC16
131 reactions and 11 genes.

reaction | equation | compartment | EC | gene rule | PMID
2-methylpropionyl-ACPmalonyl-[acyl-carrier-protein] C-acyltransferase (decarboxylating) | 2-methylpropionyl-ACP,isobutyryl-ACP + proton + Malonyl-[acyl-carrier protein] → 4-methyl-3-oxo-pentanoyl-ACP + acyl carrier protein + Carbon dioxide | cytosol | 2.3.1.41 | A670_RS11185 and A670_RS11205 | -
4-methyl-3-oxo-pentanoyl-ACPNADP+ oxidoreductase | 4-methyl-3-oxo-pentanoyl-ACP + proton + Nicotinamide adenine dinucleotide phosphate - reduced ⇌ 4-methyl-3-hydroxy-pentanoyl-ACP + Nicotinamide adenine dinucleotide phosphate | cytosol | 1.1.1.100 | A670_RS11195 | -
3-methylbutanoyl-ACPmalonyl-[acyl-carrier-protein] C-acyltransferase (decarboxylating) | 3-methylbutanoyl-ACP,isovaleryl-ACP + proton + Malonyl-[acyl-carrier protein] → 5-methyl-3-oxo-hexanoyl-ACP + acyl carrier protein + Carbon dioxide | cytosol | 2.3.1.41 | A670_RS11185 and A670_RS11205 | -
5-methyl-3-oxo-hexanoyl-ACPNADP+ oxidoreductase | 5-methyl-3-oxo-hexanoyl-ACP + proton + Nicotinamide adenine dinucleotide phosphate - reduced ⇌ 5-methyl-3-hydroxy-hexanoyl-ACP + Nicotinamide adenine dinucleotide phosphate | cytosol | 1.1.1.100 | A670_RS11195 | -
5-methyl-3-hydroxy-hexanoyl-ACP hydro-lyase | 5-methyl-3-hydroxy-hexanoyl-ACP → 5-methyl-trans-hex-2-enoyl-ACP + Water | cytosol | 4.2.1.59 | - | -
5-methyl-trans-hex-2-enoyl-ACPNAD+ oxidoreductase (A-specific) | 5-methyl-trans-hex-2-enoyl-ACP + proton + Nicotinamide adenine dinucleotide - reduced → 5-methyl-hexanoyl-ACP + Nicotinamide adenine dinucleotide | cytosol | 1.3.1.9 | A670_RS27380 | -
5-methyl-hexanoyl-ACPmalonyl-[acyl-carrier-protein] C-acyltransferase (decarboxylating) | 5-methyl-hexanoyl-ACP + proton + Malonyl-[acyl-carrier protein] → 7-methyl-3-oxo-octanoyl-ACP + acyl carrier protein + Carbon dioxide | cytosol | 2.3.1.41 | A670_RS11205 and A670_RS11185 | -
7-methyl-3-oxo-octanoyl-ACPNADP+ oxidoreductase | 7-methyl-3-oxo-octanoyl-ACP + proton + Nicotinamide adenine dinucleotide phosphate - reduced ⇌ 7-methyl-3-hydroxy-octanoyl-ACP + Nicotinamide adenine dinucleotide phosphate | cytosol | 1.1.1.100 | A670_RS11195 | -
7-methyl-3-hydroxy-octanoyl-ACP hydro-lyase | 7-methyl-3-hydroxy-octanoyl-ACP → 7-methyl-trans-oct-2-enoyl-ACP + Water | cytosol | 4.2.1.59 | - | -
7-methyl-trans-oct-2-enoyl-ACPNAD+ oxidoreductase (A-specific) | 7-methyl-trans-oct-2-enoyl-ACP + proton + Nicotinamide adenine dinucleotide - reduced → 7-methyl-octanoyl-ACP + Nicotinamide adenine dinucleotide | cytosol | 1.3.1.9 | A670_RS27380 | -
7-methyl-octanoyl-ACPmalonyl-[acyl-carrier-protein] C-acyltransferase (decarboxylating) | 7-methyl-octanoyl-ACP + proton + Malonyl-[acyl-carrier protein] → 9-methyl-3-oxo-decanoyl-ACP + acyl carrier protein + Carbon dioxide | cytosol | 2.3.1.41 | A670_RS11185 and A670_RS11205 | -
9-methyl-3-oxo-decanoyl-ACPNADP+ oxidoreductase | 9-methyl-3-oxo-decanoyl-ACP + proton + Nicotinamide adenine dinucleotide phosphate - reduced ⇌ 9-methyl-3-hydroxy-decanoyl-ACP + Nicotinamide adenine dinucleotide phosphate | cytosol | 1.1.1.100 | A670_RS11195 | -
9-methyl-3-hydroxy-decanoyl-ACP hydro-lyase | 9-methyl-3-hydroxy-decanoyl-ACP → 9-methyl-trans-dec-2-enoyl-ACP + Water | cytosol | 4.2.1.59 | - | -
9-methyl-trans-dec-2-enoyl-ACPNAD+ oxidoreductase (A-specific) | 9-methyl-trans-dec-2-enoyl-ACP + proton + Nicotinamide adenine dinucleotide - reduced → 9-methyl-decanoyl-ACP + Nicotinamide adenine dinucleotide | cytosol | 1.3.1.9 | A670_RS27380 | -
9-methyl-decanoyl-ACPmalonyl-[acyl-carrier-protein] C-acyltransferase (decarboxylating) | 9-methyl-decanoyl-ACP + proton + Malonyl-[acyl-carrier protein] → 11-methyl-3-oxo-dodecanoyl-ACP + acyl carrier protein + Carbon dioxide | cytosol | 2.3.1.41 | A670_RS11185 and A670_RS11205 | -
11-methyl-3-oxo-dodecanoyl-ACPNADP+ oxidoreductase | 11-methyl-3-oxo-dodecanoyl-ACP + proton + Nicotinamide adenine dinucleotide phosphate - reduced ⇌ 11-methyl-3-hydroxy-dodecanoyl-ACP + Nicotinamide adenine dinucleotide phosphate | cytosol | 1.1.1.100 | A670_RS11195 | -
11-methyl-3-hydroxy-dodecanoyl-ACP hydro-lyase | 11-methyl-3-hydroxy-dodecanoyl-ACP → 11-methyl-trans-dodec-2-enoyl-ACP + Water | cytosol | 4.2.1.59 | - | -
11-methyl-trans-dodec-2-enoyl-ACPNAD+ oxidoreductase (A-specific) | 11-methyl-trans-dodec-2-enoyl-ACP + proton + Nicotinamide adenine dinucleotide - reduced → 11-methyl-dodecanoyl-ACP + Nicotinamide adenine dinucleotide | cytosol | 1.3.1.9 | A670_RS27380 | -
11-methyl-dodecanoyl-ACPmalonyl-[acyl-carrier-protein] C-acyltransferase (decarboxylating) | 11-methyl-dodecanoyl-ACP + proton + Malonyl-[acyl-carrier protein] → 13-methyl-3-oxo-tetra-decanoyl-ACP + acyl carrier protein + Carbon dioxide | cytosol | 2.3.1.41 | A670_RS11185 and A670_RS11205 | -
13-methyl-3-oxo-tetra-decanoyl-ACPNADP+ oxidoreductase | 13-methyl-3-oxo-tetra-decanoyl-ACP + proton + Nicotinamide adenine dinucleotide phosphate - reduced ⇌ 13-methyl-3-hydroxy-tetra-decanoyl-ACP + Nicotinamide adenine dinucleotide phosphate | cytosol | 1.1.1.100 | A670_RS11195 | -
13-methyl-3-hydroxy-tetra-decanoyl-ACP hydro-lyase | 13-methyl-3-hydroxy-tetra-decanoyl-ACP → 13-methyl-trans-tetra-dec-2-enoyl-ACP + Water | cytosol | 4.2.1.59 | - | -
13-methyl-trans-tetra-dec-2-enoyl-ACPNAD+ oxidoreductase (A-specific) | 13-methyl-trans-tetra-dec-2-enoyl-ACP + proton + Nicotinamide adenine dinucleotide - reduced → 13-methyl-tetra-decanoyl-ACP + Nicotinamide adenine dinucleotide | cytosol | 1.3.1.9 | A670_RS27380 | -
13-methyl-tetra-decanoyl-ACPmalonyl-[acyl-carrier-protein] C-acyltransferase (decarboxylating) | 13-methyl-tetra-decanoyl-ACP + proton + Malonyl-[acyl-carrier protein] → 15-methyl-3-oxo-hexa-decanoyl-ACP + acyl carrier protein + Carbon dioxide | cytosol | 2.3.1.41 | A670_RS11185 and A670_RS11205 | -
15-methyl-3-oxo-hexa-decanoyl-ACPNADP+ oxidoreductase | 15-methyl-3-oxo-hexa-decanoyl-ACP + proton + Nicotinamide adenine dinucleotide phosphate - reduced ⇌ 15-methyl-3-hydroxy-hexa-decanoyl-ACP + Nicotinamide adenine dinucleotide phosphate | cytosol | 1.1.1.100 | A670_RS11195 | -
15-methyl-3-hydroxy-hexa-decanoyl-ACP hydro-lyase | 15-methyl-3-hydroxy-hexa-decanoyl-ACP → 15-methyl-trans-hexa-dec-2-enoyl-ACP + Water | cytosol | 4.2.1.59 | - | -
15-methyl-trans-hexa-dec-2-enoyl-ACPNAD+ oxidoreductase (A-specific) | 15-methyl-trans-hexa-dec-2-enoyl-ACP + proton + Nicotinamide adenine dinucleotide - reduced → 15-methyl-hexa-decanoyl-ACP + Nicotinamide adenine dinucleotide | cytosol | 1.3.1.9 | A670_RS27380 | -
4-methyl-3-oxo-hexanoyl-ACPmalonyl-[acyl-carrier-protein] C-acyltransferase (decarboxylating) | 2-methylbutanoyl-ACP,2-methylbutyryl-ACP + proton + Malonyl-[acyl-carrier protein] → 4-methyl-3-oxo-hexanoyl-ACP + acyl carrier protein + Carbon dioxide | cytosol | 2.3.1.41 | A670_RS11205 and A670_RS11185 | -
4-methyl-3-oxo-hexanoyl-ACPNADP+ oxidoreductase | 4-methyl-3-oxo-hexanoyl-ACP + proton + Nicotinamide adenine dinucleotide phosphate - reduced ⇌ 4-methyl-3-hydroxy-hexanoyl-ACP + Nicotinamide adenine dinucleotide phosphate | cytosol | 1.1.1.100 | A670_RS11195 | -
4-methyl-3-hydroxy-hexanoyl-ACP hydro-lyase | 4-methyl-3-hydroxy-hexanoyl-ACP → 4-methyl-trans-hex-2-enoyl-ACP + Water | cytosol | 4.2.1.59 | - | -
4-methyl-trans-hex-2-enoyl-ACPNAD+ oxidoreductase (A-specific) | 4-methyl-trans-hex-2-enoyl-ACP + proton + Nicotinamide adenine dinucleotide - reduced → 4-methyl-hexanoyl-ACP + Nicotinamide adenine dinucleotide | cytosol | 1.3.1.9 | A670_RS27380 | -
4-methyl-hexanoyl-ACPmalonyl-[acyl-carrier-protein] C-acyltransferase (decarboxylating) | 4-methyl-hexanoyl-ACP + proton + Malonyl-[acyl-carrier protein] → 6-methyl-3-oxo-octanoyl-ACP + acyl carrier protein + Carbon dioxide | cytosol | 2.3.1.41 | A670_RS11185 and A670_RS11205 | -
6-methyl-3-oxo-octanoyl-ACPNADP+ oxidoreductase | 6-methyl-3-oxo-octanoyl-ACP + proton + Nicotinamide adenine dinucleotide phosphate - reduced ⇌ 6-methyl-3-hydroxy-octanoyl-ACP + Nicotinamide adenine dinucleotide phosphate | cytosol | 1.1.1.100 | A670_RS11195 | -
6-methyl-3-hydroxy-octanoyl-ACP hydro-lyase | 6-methyl-3-hydroxy-octanoyl-ACP → 6-methyl-trans-oct-2-enoyl-ACP + Water | cytosol | 4.2.1.59 | - | -
6-methyl-trans-oct-2-enoyl-ACPNAD+ oxidoreductase (A-specific) | 6-methyl-trans-oct-2-enoyl-ACP + proton + Nicotinamide adenine dinucleotide - reduced → 6-methyl-octanoyl-ACP + Nicotinamide adenine dinucleotide | cytosol | 1.3.1.9 | A670_RS27380 | -
6-methyl-octanoyl-ACPmalonyl-[acyl-carrier-protein] C-acyltransferase (decarboxylating) | 6-methyl-octanoyl-ACP + proton + Malonyl-[acyl-carrier protein] → 8-methyl-3-oxo-decanoyl-ACP + acyl carrier protein + Carbon dioxide | cytosol | 2.3.1.41 | A670_RS11185 and A670_RS11205 | -
8-methyl-3-oxo-decanoyl-ACPNADP+ oxidoreductase | 8-methyl-3-oxo-decanoyl-ACP + proton + Nicotinamide adenine dinucleotide phosphate - reduced ⇌ 8-methyl-3-hydroxy-decanoyl-ACP + Nicotinamide adenine dinucleotide phosphate | cytosol | 1.1.1.100 | A670_RS11195 | -
8-methyl-3-hydroxy-decanoyl-ACP hydro-lyase | 8-methyl-3-hydroxy-decanoyl-ACP → 8-methyl-trans-dec-2-enoyl-ACP + Water | cytosol | 4.2.1.59 | - | -
8-methyl-trans-dec-2-enoyl-ACPNAD+ oxidoreductase (A-specific) | 8-methyl-trans-dec-2-enoyl-ACP + proton + Nicotinamide adenine dinucleotide - reduced → 8-methyl-decanoyl-ACP + Nicotinamide adenine dinucleotide | cytosol | 1.3.1.9 | A670_RS27380 | -
8-methyl-decanoyl-ACPmalonyl-[acyl-carrier-protein] C-acyltransferase (decarboxylating) | 8-methyl-decanoyl-ACP + proton + Malonyl-[acyl-carrier protein] → 10-methyl-3-oxo-dodecanoyl-ACP + acyl carrier protein + Carbon dioxide | cytosol | 2.3.1.41 | A670_RS11185 and A670_RS11205 | -
10-methyl-3-oxo-dodecanoyl-ACPNADP+ oxidoreductase | 10-methyl-3-oxo-dodecanoyl-ACP + proton + Nicotinamide adenine dinucleotide phosphate - reduced ⇌ 10-methyl-3-hydroxy-dodecanoyl-ACP + Nicotinamide adenine dinucleotide phosphate | cytosol | 1.1.1.100 | A670_RS11195 | -
10-methyl-3-hydroxy-dodecanoyl-ACP hydro-lyase | 10-methyl-3-hydroxy-dodecanoyl-ACP → 10-methyl-trans-dodec-2-enoyl-ACP + Water | cytosol | 4.2.1.59 | - | -
10-methyl-trans-dodec-2-enoyl-ACPNAD+ oxidoreductase (A-specific) | 10-methyl-trans-dodec-2-enoyl-ACP + proton + Nicotinamide adenine dinucleotide - reduced → 10-methyl-dodecanoyl-ACP + Nicotinamide adenine dinucleotide | cytosol | 1.3.1.9 | A670_RS27380 | -
10-methyl-dodecanoyl-ACPmalonyl-[acyl-carrier-protein] C-acyltransferase (decarboxylating) | 10-methyl-dodecanoyl-ACP + proton + Malonyl-[acyl-carrier protein] → 12-methyl-3-oxo-tetra-decanoyl-ACP + acyl carrier protein + Carbon dioxide | cytosol | 2.3.1.41 | A670_RS11185 and A670_RS11205 | -
12-methyl-3-oxo-tetra-decanoyl-ACPNADP+ oxidoreductase | 12-methyl-3-oxo-tetra-decanoyl-ACP + proton + Nicotinamide adenine dinucleotide phosphate - reduced ⇌ 12-methyl-3-hydroxy-tetra-decanoyl-ACP + Nicotinamide adenine dinucleotide phosphate | cytosol | 1.1.1.100 | A670_RS11195 | -
12-methyl-3-hydroxy-tetra-decanoyl-ACP hydro-lyase | 12-methyl-3-hydroxy-tetra-decanoyl-ACP → 12-methyl-trans-tetra-dec-2-enoyl-ACP + Water | cytosol | 4.2.1.59 | - | -
12-methyl-trans-tetra-dec-2-enoyl-ACPNAD+ oxidoreductase (A-specific) | 12-methyl-trans-tetra-dec-2-enoyl-ACP + proton + Nicotinamide adenine dinucleotide - reduced → 12-methyl-tetra-decanoyl-ACP + Nicotinamide adenine dinucleotide | cytosol | 1.3.1.9 | A670_RS27380 | -
12-methyl-tetra-decanoyl-ACPmalonyl-[acyl-carrier-protein] C-acyltransferase (decarboxylating) | 12-methyl-tetra-decanoyl-ACP + proton + Malonyl-[acyl-carrier protein] → 14-methyl-3-oxo-hexa-decanoyl-ACP + acyl carrier protein + Carbon dioxide | cytosol | 2.3.1.41 | A670_RS11185 and A670_RS11205 | -
14-methyl-3-oxo-hexa-decanoyl-ACPNADP+ oxidoreductase | 14-methyl-3-oxo-hexa-decanoyl-ACP + proton + Nicotinamide adenine dinucleotide phosphate - reduced ⇌ 14-methyl-3-hydroxy-hexa-decanoyl-ACP + Nicotinamide adenine dinucleotide phosphate | cytosol | 1.1.1.100 | A670_RS11195 | -
14-methyl-3-hydroxy-hexa-decanoyl-ACP hydro-lyase | 14-methyl-3-hydroxy-hexa-decanoyl-ACP → 14-methyl-trans-hexa-dec-2-enoyl-ACP + Water | cytosol | 4.2.1.59 | - | -
14-methyl-trans-hexa-dec-2-enoyl-ACPNAD+ oxidoreductase (A-specific) | 14-methyl-trans-hexa-dec-2-enoyl-ACP + proton + Nicotinamide adenine dinucleotide - reduced → 14-methyl-hexa-decanoyl-ACP + Nicotinamide adenine dinucleotide | cytosol | 1.3.1.9 | A670_RS27380 | -
10-methyl-trans-undec-2-enoyl-ACPNAD+ oxidoreductase (A-specific) | 10-methyl-trans-undec-2-enoyl-ACP + proton + Nicotinamide adenine dinucleotide - reduced → 10-methyl-undecanoyl-ACP + Nicotinamide adenine dinucleotide | cytosol | 1.3.1.9 | A670_RS27380 | -
10-methyl-undecanoyl-ACPmalonyl-[acyl-carrier-protein] C-acyltransferase (decarboxylating) | 10-methyl-undecanoyl-ACP + proton + Malonyl-[acyl-carrier protein] → 12-methyl-3-oxo-tridecanoyl-ACP + acyl carrier protein + Carbon dioxide | cytosol | 2.3.1.41 | A670_RS11205 and A670_RS11185 | -
12-methyl-3-oxo-tridecanoyl-ACPNADP+ oxidoreductase | 12-methyl-3-oxo-tridecanoyl-ACP + proton + Nicotinamide adenine dinucleotide phosphate - reduced ⇌ 12-methyl-3-hydroxy-tridecanoyl-ACP + Nicotinamide adenine dinucleotide phosphate | cytosol | 1.1.1.100 | A670_RS11195 | -
12-methyl-trans-tridec-2-enoyl-ACPNAD+ oxidoreductase (A-specific) | 12-methyl-trans-tridec-2-enoyl-ACP + proton + Nicotinamide adenine dinucleotide - reduced → 12-methyl-tridecanoyl-ACP + Nicotinamide adenine dinucleotide | cytosol | 1.3.1.9 | A670_RS27380 | -
12-methyl-tridecanoyl-ACPmalonyl-[acyl-carrier-protein] C-acyltransferase (decarboxylating) | 12-methyl-tridecanoyl-ACP + proton + Malonyl-[acyl-carrier protein] → 14-methyl-3-oxo-pentadecanoyl-ACP + acyl carrier protein + Carbon dioxide | cytosol | 2.3.1.41 | A670_RS11185 and A670_RS11205 | -
14-methyl-3-oxo-pentadecanoyl-ACPNADP+ oxidoreductase | 14-methyl-3-oxo-pentadecanoyl-ACP + proton + Nicotinamide adenine dinucleotide phosphate - reduced ⇌ 14-methyl-3-hydroxy-pentadecanoyl-ACP + Nicotinamide adenine dinucleotide phosphate | cytosol | 1.1.1.100 | A670_RS11195 | -
14-methyl-trans-pentadec-2-enoyl-ACPNAD+ oxidoreductase (A-specific) | 14-methyl-trans-pentadec-2-enoyl-ACP + proton + Nicotinamide adenine dinucleotide - reduced → 14-methyl-pentadecanoyl-ACP + Nicotinamide adenine dinucleotide | cytosol | 1.3.1.9 | A670_RS27380 | -
4-methyl-trans-pent-2-enoyl-ACPNAD+ oxidoreductase (A-specific) | 4-methyl-trans-pent-2-enoyl-ACP + proton + Nicotinamide adenine dinucleotide - reduced → 4-methyl-pentanoyl-ACP + Nicotinamide adenine dinucleotide | cytosol | 1.3.1.9 | A670_RS27380 | -
4-methyl-pentanoyl-ACPmalonyl-[acyl-carrier-protein] C-acyltransferase (decarboxylating) | 4-methyl-pentanoyl-ACP + proton + Malonyl-[acyl-carrier protein] → 6-methyl-3-oxo-heptanoyl-ACP + acyl carrier protein + Carbon dioxide | cytosol | 2.3.1.41 | A670_RS11205 and A670_RS11185 | -
6-methyl-3-oxo-heptanoyl-ACPNADP+ oxidoreductase | 6-methyl-3-oxo-heptanoyl-ACP + proton + Nicotinamide adenine dinucleotide phosphate - reduced ⇌ 6-methyl-3-hydroxy-heptanoyl-ACP + Nicotinamide adenine dinucleotide phosphate | cytosol | 1.1.1.100 | A670_RS11195 | -
6-methyl-trans-hept-2-enoyl-ACPNAD+ oxidoreductase (A-specific) | 6-methyl-trans-hept-2-enoyl-ACP + proton + Nicotinamide adenine dinucleotide - reduced → 6-methyl-heptanoyl-ACP + Nicotinamide adenine dinucleotide | cytosol | 1.3.1.9 | A670_RS27380 | -
6-methyl-heptanoyl-ACPmalonyl-[acyl-carrier-protein] C-acyltransferase (decarboxylating) | 6-methyl-heptanoyl-ACP + proton + Malonyl-[acyl-carrier protein] → 8-methyl-3-oxo-nonanoyl-ACP + acyl carrier protein + Carbon dioxide | cytosol | 2.3.1.41 | A670_RS11185 and A670_RS11205 | -
8-methyl-3-oxo-nonanoyl-ACPNADP+ oxidoreductase | 8-methyl-3-oxo-nonanoyl-ACP + proton + Nicotinamide adenine dinucleotide phosphate - reduced ⇌ 8-methyl-3-hydroxy-nonanoyl-ACP + Nicotinamide adenine dinucleotide phosphate | cytosol | 1.1.1.100 | A670_RS11195 | -
8-methyl-trans-non-2-enoyl-ACPNAD+ oxidoreductase (A-specific) | 8-methyl-trans-non-2-enoyl-ACP + proton + Nicotinamide adenine dinucleotide - reduced → 8-methyl-nonanoyl-ACP + Nicotinamide adenine dinucleotide | cytosol | 1.3.1.9 | A670_RS27380 | -
8-methyl-nonanoyl-ACPmalonyl-[acyl-carrier-protein] C-acyltransferase (decarboxylating) | 8-methyl-nonanoyl-ACP + proton + Malonyl-[acyl-carrier protein] → 10-methyl-3-oxo-undecanoyl-ACP + acyl carrier protein + Carbon dioxide | cytosol | 2.3.1.41 | A670_RS11185 and A670_RS11205 | -
10-methyl-3-oxo-undecanoyl-ACPNADP+ oxidoreductase | 10-methyl-3-oxo-undecanoyl-ACP + proton + Nicotinamide adenine dinucleotide phosphate - reduced ⇌ 10-methyl-3-hydroxy-undecanoyl-ACP + Nicotinamide adenine dinucleotide phosphate | cytosol | 1.1.1.100 | A670_RS11195 | -
3-hydroxyacyl-CoA dehydratase (3-hydroxyisobutyryl-CoA) | 2-Methylprop-2-enoyl-CoA + Water → (S)-3-Hydroxyisobutyryl-CoA | cytosol | 4.2.1.17 | A670_RS23015 or A670_RS21030 | -
2-Methylprop-2-enoyl-CoA (2-Methylbut-2-enoyl-CoA) | 2-methylcrotonoyl-CoA(4-) + Water ⇌ (2S,3S)-3-hydroxy-2-methylbutanoyl-CoA(4-) | cytosol | 4.2.1.17 | A670_RS21030 or A670_RS23015 | -
3-hydroxyacyl-CoA dehydrogenase (2-Methylacetoacetyl-CoA) | (2S,3S)-3-hydroxy-2-methylbutanoyl-CoA(4-) + Nicotinamide adenine dinucleotide ⇌ 2-methylacetoacetyl-CoA(4-) + proton + Nicotinamide adenine dinucleotide - reduced | cytosol | 1.1.1.35 | ((A670_RS23015 or A670_RS21030) and unknown gene) or (A670_RS23015 or A670_RS21030) | -
Fatty-Acid- Coenzyme A Ligase (Tetradecanoate) | ATP + Coenzyme A + tetradecanoate (n-C14:0) → AMP + Diphosphate + Tetradecanoyl-CoA (n-C14:0CoA) | cytosol | 6.2.1.3 | A670_RS0107085 or WP_000758418.1 | -
C160 Fatty Acid Activation | ATP + Coenzyme A + Hexadecanoate (n-C16:0) → AMP + Palmitoyl-CoA (n-C16:0CoA) + Diphosphate | cytosol | 6.2.1.3 | A670_RS0107085 or WP_000758418.1 | -
Fatty-Acid- Coenzyme A Ligase (Hexadecenoate) | ATP + Coenzyme A + Hexadecenoate (n-C16:1) ⇌ AMP + Hexadecenoyl-CoA (n-C16:1CoA) + Diphosphate | cytosol | - | WP_000758418.1 or A670_RS0107085 | -
C180 Fatty Acid Activation | ATP + Coenzyme A + octadecanoate (n-C18:0) → AMP + Diphosphate + Stearoyl-CoA (n-C18:0CoA) | cytosol | 6.2.1.3 | A670_RS0107085 or WP_000758418.1 | -
C181 Fatty Acid Activation | ATP + Coenzyme A + octadecenoate (n-C18:1) → AMP + Octadecenoyl-CoA (n-C18:1CoA) + Diphosphate | cytosol | 6.2.1.3 | WP_000758418.1 or A670_RS0107085 | -
fatty-acid--CoA ligase (ANTEISO15) | ATP + Coenzyme A + Fatty acid (Anteiso-C15:0) ⇌ fa4coa,Anteiso-C15:0 CoA Anteisopentadecanoyl-CoA + AMP + Diphosphate | cytosol | 6.2.1.3 | A670_RS0107085 or WP_000758418.1 | -
fatty-acid--CoA ligase (ANTEISO17) | ATP + Coenzyme A + Fatty acid (Anteiso-C17:0) ⇌ fa12coa,Anteiso-C17:0 CoA Anteisoheptadecanoyl-CoA + AMP + Diphosphate | cytosol | 6.2.1.3 | A670_RS0107085 or WP_000758418.1 | -
fatty-acid--CoA ligase (ISO14) | ATP + Coenzyme A + Fatty acid (Iso-C14:0) ⇌ AMP + fa1coa,Iso-C14:0 CoA Isotetradecanoyl-CoA + Diphosphate | cytosol | 6.2.1.3 | WP_000758418.1 or A670_RS0107085 | -
fatty-acid--CoA ligase (ISO15) | ATP + Coenzyme A + Fatty acid (Iso-C15:0) ⇌ AMP + fa3coa,Iso-C15:0 CoA Isopentadecanoyl-CoA + Diphosphate | cytosol | 6.2.1.3 | WP_000758418.1 or A670_RS0107085 | -
fatty-acid--CoA ligase (ISO16) | ATP + Coenzyme A + Fatty acid (iso-C16:0) ⇌ AMP + fa6coa,Iso-C16:0 CoA Isohexadecanoyl-CoA + Diphosphate | cytosol | 6.2.1.3 | A670_RS0107085 or WP_000758418.1 | -
fatty-acid--CoA ligase (ISO17) | ATP + Coenzyme A + Fatty acid (Iso-C17:0) ⇌ AMP + fa11coa, Iso-C17:0 CoA Isoheptadecanoyl-CoA + Diphosphate | cytosol | 6.2.1.3 | A670_RS0107085 or WP_000758418.1 | -
3-hydroxyacyl-CoA dehydrogenase (acetoacetyl-CoA) | Acetoacetyl-CoA + proton + Nicotinamide adenine dinucleotide - reduced ⇌ (S)-3-hydroxybutanoyl-CoA(4-) + Nicotinamide adenine dinucleotide | cytosol | 1.1.1.35 | ((A670_RS23015 or A670_RS21030) and unknown gene) or (A670_RS23015 or A670_RS21030) | -
3-hydroxyacyl-CoA dehydratase (3-hydroxybutanoyl-CoA) | (S)-3-hydroxybutanoyl-CoA(4-) ⇌ crotonoyl-CoA(4-) + Water | cytosol | 4.2.1.17 | A670_RS23015 or A670_RS21030 | -
3-hydroxyacyl-CoA dehydrogenase (3-oxohexanoyl-CoA) | 3-Oxohexanoyl-CoA + proton + Nicotinamide adenine dinucleotide - reduced ⇌ (S)-3-Hydroxyhexanoyl-CoA + Nicotinamide adenine dinucleotide | cytosol | 1.1.1.35 | ((A670_RS21030 or A670_RS23015) and unknown gene) or (A670_RS23015 or A670_RS21030) | -
3-hydroxyacyl-CoA dehydrogenase (3-oxooctanoyl-CoA) | 3-Oxooctanoyl-CoA + proton + Nicotinamide adenine dinucleotide - reduced ⇌ (S)-3-Hydroxyoctanoyl-CoA + Nicotinamide adenine dinucleotide | cytosol | 1.1.1.35 | ((A670_RS23015 or A670_RS21030) and unknown gene) or (A670_RS21030 or A670_RS23015) | -
3-hydroxyacyl-CoA dehydratase (3-hydroxyoctanoyl-CoA) | (S)-3-Hydroxyoctanoyl-CoA ⇌ Water + trans-Oct-2-enoyl-CoA | cytosol | 4.2.1.17 | A670_RS21030 or A670_RS23015 | -
3-hydroxyacyl-CoA dehydrogenase (3-oxodecanoyl-CoA) | 3-Oxodecanoyl-CoA + proton + Nicotinamide adenine dinucleotide - reduced ⇌ (S)-3-Hydroxydecanoyl-CoA + Nicotinamide adenine dinucleotide | cytosol | 1.1.1.35 | ((A670_RS23015 or A670_RS21030) and unknown gene) or (A670_RS21030 or A670_RS23015) | -
3-hydroxyacyl-CoA dehydratase (3-hydroxydecanoyl-CoA) | (S)-3-Hydroxydecanoyl-CoA ⇌ trans-Dec-2-enoyl-CoA + Water | cytosol | 4.2.1.17 | A670_RS23015 or A670_RS21030 | -
3-hydroxyacyl-CoA dehydrogenase (3-oxododecanoyl-CoA) | 3-Oxododecanoyl-CoA + proton + Nicotinamide adenine dinucleotide - reduced ⇌ (S)-3-Hydroxydodecanoyl-CoA + Nicotinamide adenine dinucleotide | cytosol | 1.1.1.35 | ((A670_RS21030 or A670_RS23015) and unknown gene) or (A670_RS21030 or A670_RS23015) | -
3-hydroxyacyl-CoA dehydratase (3-hydroxydodecanoyl-CoA) | (S)-3-Hydroxydodecanoyl-CoA ⇌ trans-Dodec-2-enoyl-CoA + Water | cytosol | 4.2.1.17 | A670_RS23015 or A670_RS21030 | -
3-hydroxyacyl-CoA dehydrogenase (3-oxotetradecanoyl-CoA) | 3-Oxotetradecanoyl-CoA + proton + Nicotinamide adenine dinucleotide - reduced ⇌ (S)-3-Hydroxytetradecanoyl-CoA + Nicotinamide adenine dinucleotide | cytosol | 1.1.1.35 | (unknown gene and (A670_RS23015 or A670_RS21030)) or (A670_RS23015 or A670_RS21030) | -
3-hydroxyacyl-CoA dehydratase (3-hydroxytetradecanoyl-CoA) | (S)-3-Hydroxytetradecanoyl-CoA ⇌ Water + trans-Tetradec-2-enoyl-CoA | cytosol | 4.2.1.17 | A670_RS23015 or A670_RS21030 | -
3-hydroxyacyl-CoA dehydrogenase (3-oxohexadecanoyl-CoA) | 3-oxopalmitoyl-CoA(4-) + proton + Nicotinamide adenine dinucleotide - reduced ⇌ (S)-3-Hydroxyhexadecanoyl-CoA + Nicotinamide adenine dinucleotide | cytosol | 1.1.1.35 | ((A670_RS23015 or A670_RS21030) and unknown gene) or (A670_RS21030 or A670_RS23015) | -
3-hydroxyacyl-CoA dehydratase (3-hydroxyhexadecanoyl-CoA) | (S)-3-Hydroxyhexadecanoyl-CoA ⇌ Water + trans-Hexadec-2-enoyl-CoA | cytosol | 4.2.1.17 | A670_RS23015 or A670_RS21030 | -
3-hydroxyadipyl-CoA dehydrogenase (NADH) | (3S)-3-Hydroxyadipyl-CoA + Nicotinamide adenine dinucleotide → proton + Nicotinamide adenine dinucleotide - reduced + 3-Oxoadipyl-CoA | cytosol | 1.1.1.35 | (unknown gene and (A670_RS23015 or A670_RS21030)) or (A670_RS21030 or A670_RS23015) | -
beta-ketoacyl-ACP synthase | Acetyl-ACP + proton + Malonyl-[acyl-carrier protein] → acyl carrier protein + Acetoacetyl-ACP + Carbon dioxide | cytosol | 2.3.1.41 | (A670_RS11205 and A670_RS11185) or A670_RS22965 | -
3-oxoacyl-[acyl-carrier-protein] reductase (n-C4:0) | Acetoacetyl-ACP + proton + Nicotinamide adenine dinucleotide phosphate - reduced ⇌ (3R)-3-Hydroxyacyl-[acyl-carrier protein] + Nicotinamide adenine dinucleotide phosphate | cytosol | 1.1.1.100 | A670_RS11195 | -
3-hydroxyacyl-[acyl-carrier-protein] dehydratase (n-C4:0) | (3R)-3-Hydroxyacyl-[acyl-carrier protein] → But-2-enoyl-[acyl-carrier protein] + Water | cytosol | 4.2.1.59 | - | -
enoyl-[acyl-carrier-protein] reductase (NADH) (n-C4:0) | But-2-enoyl-[acyl-carrier protein] + proton + Nicotinamide adenine dinucleotide - reduced → Butyryl-ACP (n-C4:0ACP) + Nicotinamide adenine dinucleotide | cytosol | 1.3.1.9 | A670_RS27380 | -
3-oxoacyl-[acyl-carrier-protein] synthase (n-C6:0) | Butyryl-ACP (n-C4:0ACP) + proton + Malonyl-[acyl-carrier protein] → 3-Oxohexanoyl-[acyl-carrier protein] + acyl carrier protein + Carbon dioxide | cytosol | 2.3.1.41 | (A670_RS11185 and A670_RS11205) or A670_RS22965 | -
3-oxoacyl-[acyl-carrier-protein] reductase (n-C6:0) | 3-Oxohexanoyl-[acyl-carrier protein] + proton + Nicotinamide adenine dinucleotide phosphate - reduced ⇌ (R)-3-Hydroxyhexanoyl-[acyl-carrier protein] + Nicotinamide adenine dinucleotide phosphate | cytosol | 1.1.1.100 | A670_RS11195 | -
3-hydroxyacyl-[acyl-carrier-protein] dehydratase (n-C6:0) | (R)-3-Hydroxyhexanoyl-[acyl-carrier protein] → Water + trans-Hex-2-enoyl-[acyl-carrier protein] | cytosol | 4.2.1.59 | - | -
enoyl-[acyl-carrier-protein] reductase (NADH) (n-C6:0) | proton + Nicotinamide adenine dinucleotide - reduced + trans-Hex-2-enoyl-[acyl-carrier protein] → Hexanoyl-ACP (n-C6:0ACP) + Nicotinamide adenine dinucleotide | cytosol | 1.3.1.9 | A670_RS27380 | -
3-oxoacyl-[acyl-carrier-protein] synthase (n-C8:0) | proton + Hexanoyl-ACP (n-C6:0ACP) + Malonyl-[acyl-carrier protein] → 3-Oxooctanoyl-[acyl-carrier protein] + acyl carrier protein + Carbon dioxide | cytosol | 2.3.1.41 | (A670_RS11185 and A670_RS11205) or A670_RS22965 | -
3-oxoacyl-[acyl-carrier-protein] reductase (n-C8:0) | 3-Oxooctanoyl-[acyl-carrier protein] + proton + Nicotinamide adenine dinucleotide phosphate - reduced ⇌ (R)-3-Hydroxyoctanoyl-[acyl-carrier protein] + Nicotinamide adenine dinucleotide phosphate | cytosol | 1.1.1.100 | A670_RS11195 | -
3-hydroxyacyl-[acyl-carrier-protein] dehydratase (n-C8:0) | (R)-3-Hydroxyoctanoyl-[acyl-carrier protein] → Water + trans-Oct-2-enoyl-[acyl-carrier protein] | cytosol | 4.2.1.59 | - | -
enoyl-[acyl-carrier-protein] reductase (NADH) (n-C8:0) | proton + Nicotinamide adenine dinucleotide - reduced + trans-Oct-2-enoyl-[acyl-carrier protein] → Nicotinamide adenine dinucleotide + Octanoyl-ACP (n-C8:0ACP) | cytosol | 1.3.1.9 | A670_RS27380 | -
3-oxoacyl-[acyl-carrier-protein] synthase (n-C10:0) | proton + Malonyl-[acyl-carrier protein] + Octanoyl-ACP (n-C8:0ACP) → 3-Oxodecanoyl-[acyl-carrier protein] + acyl carrier protein + Carbon dioxide | cytosol | 2.3.1.41 | (A670_RS11185 and A670_RS11205) or A670_RS22965 | -
3-oxoacyl-[acyl-carrier-protein] reductase (n-C10:0) | 3-Oxodecanoyl-[acyl-carrier protein] + proton + Nicotinamide adenine dinucleotide phosphate - reduced ⇌ (R)-3-Hydroxydecanoyl-[acyl-carrier protein] + Nicotinamide adenine dinucleotide phosphate | cytosol | 1.1.1.100 | A670_RS11195 | -
3-hydroxyacyl-[acyl-carrier-protein] dehydratase (n-C10:0) | (R)-3-Hydroxydecanoyl-[acyl-carrier protein] → Water + trans-Dec-2-enoyl-[acyl-carrier protein] | cytosol | 4.2.1.59 | - | -
enoyl-[acyl-carrier-protein] reductase (NADH) (n-C10:0) | proton + Nicotinamide adenine dinucleotide - reduced + trans-Dec-2-enoyl-[acyl-carrier protein] → Decanoyl-ACP (n-C10:0ACP) + Nicotinamide adenine dinucleotide | cytosol | 1.3.1.9 | A670_RS27380 | -
3-oxoacyl-[acyl-carrier-protein] synthase (n-C12:0) | Decanoyl-ACP (n-C10:0ACP) + proton + Malonyl-[acyl-carrier protein] → 3-Oxododecanoyl-[acyl-carrier protein] + acyl carrier protein + Carbon dioxide | cytosol | 2.3.1.41 | (A670_RS11185 and A670_RS11205) or A670_RS22965 | -
3-oxoacyl-[acyl-carrier-protein] reductase (n-C12:0) | 3-Oxododecanoyl-[acyl-carrier protein] + proton + Nicotinamide adenine dinucleotide phosphate - reduced ⇌ (R)-3-Hydroxydodecanoyl-[acyl-carrier protein] + Nicotinamide adenine dinucleotide phosphate | cytosol | 1.1.1.100 | A670_RS11195 | -
3-hydroxyacyl-[acyl-carrier-protein] dehydratase (n-C12:0) | (R)-3-Hydroxydodecanoyl-[acyl-carrier protein] → Water + trans-Dodec-2-enoyl-[acyl-carrier protein] | cytosol | 4.2.1.59 | - | -
enoyl-[acyl-carrier-protein] reductase (NADH) (n-C12:0) | proton + Nicotinamide adenine dinucleotide - reduced + trans-Dodec-2-enoyl-[acyl-carrier protein] → Dodecanoyl-ACP (n-C12:0ACP) + Nicotinamide adenine dinucleotide | cytosol | 1.3.1.9 | A670_RS27380 | -
3-oxoacyl-[acyl-carrier-protein] synthase (n-C14:0) | Dodecanoyl-ACP (n-C12:0ACP) + proton + Malonyl-[acyl-carrier protein] → 3-Oxotetradecanoyl-[acyl-carrier protein] + acyl carrier protein + Carbon dioxide | cytosol | 2.3.1.41 | (A670_RS11185 and A670_RS11205) or A670_RS22965 | -
3-oxoacyl-[acyl-carrier-protein] reductase (n-C14:0) | 3-Oxotetradecanoyl-[acyl-carrier protein] + proton + Nicotinamide adenine dinucleotide phosphate - reduced ⇌ (R)-3-Hydroxytetradecanoyl-[acyl-carrier protein] + Nicotinamide adenine dinucleotide phosphate | cytosol | 1.1.1.100 | A670_RS11195 | -
3-hydroxyacyl-[acyl-carrier-protein] dehydratase (n-C14:0) | (R)-3-Hydroxytetradecanoyl-[acyl-carrier protein] → Water + trans-Tetradec-2-enoyl-[acyl-carrier protein] | cytosol | 4.2.1.59 | - | -
enoyl-[acyl-carrier-protein] reductase (NADH) (n-C14:0) | proton + Nicotinamide adenine dinucleotide - reduced + trans-Tetradec-2-enoyl-[acyl-carrier protein] → Myristoyl-ACP (n-C14:0ACP) + Nicotinamide adenine dinucleotide | cytosol | 1.3.1.9 | A670_RS27380 | -
3-oxoacyl-[acyl-carrier-protein] synthase (n-C16:0) | proton + Malonyl-[acyl-carrier protein] + Myristoyl-ACP (n-C14:0ACP) → 3-Oxohexadecanoyl-[acyl-carrier protein] + acyl carrier protein + Carbon dioxide | cytosol | 2.3.1.41 | (A670_RS11185 and A670_RS11205) or A670_RS22965 | -
3-oxoacyl-[acyl-carrier-protein] reductase (n-C16:0) | 3-Oxohexadecanoyl-[acyl-carrier protein] + proton + Nicotinamide adenine dinucleotide phosphate - reduced ⇌ R-3-hydroxypalmitoyl-[acyl-carrier protein] + Nicotinamide adenine dinucleotide phosphate | cytosol | 1.1.1.100 | A670_RS11195 | -
3-hydroxyacyl-[acyl-carrier-protein] dehydratase (n-C16:0) | R-3-hydroxypalmitoyl-[acyl-carrier protein] → Water + trans-Hexadec-2-enoyl-[acyl-carrier protein] | cytosol | 4.2.1.59 | - | -
enoyl-[acyl-carrier-protein] reductase (NADH) (n-C16:0) | proton + Nicotinamide adenine dinucleotide - reduced + trans-Hexadec-2-enoyl-[acyl-carrier protein] → Nicotinamide adenine dinucleotide + Palmitoyl-ACP (n-C16:0ACP) | cytosol | 1.3.1.9 | A670_RS27380 | -
3-oxoacyl-[acyl-carrier-protein] synthase (n-C18:0) | proton + Malonyl-[acyl-carrier protein] + Palmitoyl-ACP (n-C16:0ACP) → 3-Oxooctadecanoyl-[acyl-carrier protein] + acyl carrier protein + Carbon dioxide | cytosol | 2.3.1.41 | A670_RS11205 and A670_RS11185 | -
3-oxoacyl-[acyl-carrier-protein] reductase (n-C18:0) | 3-Oxooctadecanoyl-[acyl-carrier protein] + proton + Nicotinamide adenine dinucleotide phosphate - reduced ⇌ (R)-3-Hydroxyoctadecanoyl-[acyl-carrier protein] + Nicotinamide adenine dinucleotide phosphate | cytosol | 1.1.1.100 | A670_RS11195 | -
3-hydroxyacyl-[acyl-carrier-protein] dehydratase (n-C18:0) | (R)-3-Hydroxyoctadecanoyl-[acyl-carrier protein] → Water + trans-octadec-2-enoyl-[acyl-carrier protein] | cytosol | 4.2.1.59 | - | -
enoyl-[acyl-carrier-protein] reductase (NADH) (n-C18:0) | proton + Nicotinamide adenine dinucleotide - reduced + trans-octadec-2-enoyl-[acyl-carrier protein] → Nicotinamide adenine dinucleotide + Octadecanoyl-ACP (n-C18:0ACP) | cytosol | 1.3.1.9 | A670_RS27380 | -
Palmitoyl Coenzyme A Hydrolase | docosanoylcoa + Water ⇌ Coenzyme A + Behenic acid + proton | cytosol | - | WP_000425491.1 or A670_RS25625 | -
Palmitoyl Coenzyme A Hydrolase | Water + tetracosanoyl-CoA (n-C24:0CoA) ⇌ Coenzyme A + proton + lignocerate | cytosol | 3.1.2.2 | WP_000425491.1 or A670_RS25625 | -
RE3237 | Water + nervonyl coenzyme A ⇌ Coenzyme A + proton + nervonate | cytosol | - | WP_000425491.1 or A670_RS25625 | -
RE3238 | 11-cis-eicosenoyl-CoA + Water ⇌ Eicosenoic acid + Coenzyme A + proton | cytosol | - | WP_000425491.1 or A670_RS25625 | -
RE3239 | cis-13-docosenoyl-CoA + Water ⇌ Coenzyme A + docosenoic acid (C22:1) + proton | cytosol | - | WP_000425491.1 or A670_RS25625 | -